Glycerophospholipid metabolism in Listeria monocytogenes Finland 1998
Subsystem of Path2Models BMID000000142673, a genome-scale metabolic model of Listeria monocytogenes Finland 1998. It holds 19 reactions and 17 genes.
The model assigns no subsystems; reactions are grouped by the KEGG pathway of their KEGG reaction, so a group may be only a fragment of its pathway. Arrows are two-way because the pipeline did not curate directions.

1. sn-Glycero-3-phosphoethanolamine glycerophosphohydrolase (MNXR2803_i), EC 3.1.4.2, 3.1.4.46
   H2O + sn-glycero-3-phosphoethanolamine zwitterion <-> H(+) + ethanolamine + sn-glycerol 3-phosphate(2-)  (intracellular)
   Genes: LMLG_0581 or LMLG_2668

2. ethanolamine ammonia-lyase (acetaldehyde-forming) (MNXR1921_i), EC 4.3.1.7
   NH4(+) + acetaldehyde <-> ethanolamine  (intracellular)
   Genes: LMLG_1085 or LMLG_1086 or LMLG_1087

3. acyl-CoA:sn-glycerol-3-phosphate 1-O-acyltransferase (MNXR6027_i), EC 2.3.1.15
   CoA + 1-acyl-sn-glycerol 3-phosphate <-> acyl-CoA + sn-glycerol 3-phosphate(2-)  (intracellular)
   Genes: LMLG_0966 or LMLG_2052

4. acyl-CoA:1-acyl-sn-glycerol-3-phosphate 2-O-acyltransferase (MNXR7806_i), EC 2.3.1.51
   a 1,2-diacylglycerol-3-phosphate + CoA <-> 1-acyl-sn-glycerol 3-phosphate + acyl-CoA  (intracellular)
   Genes: LMLG_1169

5. Phosphatidylglycerol cholinephosphohydrolase (MNXR59313_i), EC 3.1.4.3
   H2O + sn-glycerol 3-phosphate(2-) <-> H(+) + 1,2-diacyl-sn-glycerol + sn-glycerol 3-phosphate(2-)  (intracellular)
   Genes: LMLG_2380

6. ATP:1,2-diacylglycerol 3-phosphotransferase (MNXR1417_i), EC 2.7.1.107
   H(+) + a 1,2-diacylglycerol-3-phosphate + ADP <-> ATP + 1,2-diacyl-sn-glycerol  (intracellular)
   Genes: LMLG_2565

7. Phosphatidylcholine cholinephosphohydrolase (MNXR26277_i), EC 3.1.4.3
   H(+) + choline phosphate + 1,2-diacyl-sn-glycerol <-> a 1,2-diacyl-sn-glycero-3-phosphocholine + H2O  (intracellular)
   Genes: LMLG_2380

8. Phosphatidylethanolamine ethanolaminephosphohydrolase (MNXR56065_i), EC 3.1.4.3
   H2O + sn-glycero-3-phosphoethanolamine zwitterion <-> phosphoethanolamine + 1,2-diacyl-sn-glycerol  (intracellular)
   Genes: LMLG_2380

9. 1,2-diacyl-sn-glycerol 3-phosphate phosphohydrolase (MNXR4097_i), EC 3.1.3.4, 3.1.3.81
   1,2-diacyl-sn-glycerol + phosphate <-> a 1,2-diacylglycerol-3-phosphate + H2O  (intracellular)
   Genes: LMLG_2565

10. CTP:phosphatidate cytidyltransferase (MNXR5890_i), EC 2.7.7.41
   H(+) + diphosphate(3-) + a CDP-diacylglycerol <-> H(+) + a 1,2-diacylglycerol-3-phosphate + CTP(3-)  (intracellular)
   Genes: LMLG_1898

11. CTP:1,2-diacyl-sn-glycerol 3-phosphotransferase (MNXR61271_i), EC 2.7.1.174
   H(+) + a 1,2-diacylglycerol-3-phosphate + CDP <-> 1,2-diacyl-sn-glycerol + CTP(3-)  (intracellular)
   Genes: LMLG_2565

12. CTP:sn-glycerol-3-phosphate cytidylyltransferase (MNXR2434_i), EC 2.7.7.39
   H(+) + diphosphate(3-) + CDP-glycerol(2-) <-> H(+) + CTP(3-) + sn-glycerol 3-phosphate(2-)  (intracellular)
   Genes: LMLG_2572

13. sn-Glycerol-3-phosphate:NAD+ 2-oxidoreductase (MNXR2438_i), EC 1.1.1.261, 1.1.1.8, 1.1.1.94
   H(+) + NADH(2-) + glycerone phosphate <-> sn-glycerol 3-phosphate(2-) + NAD(+)  (intracellular)
   Genes: LMLG_0497

14. sn-Glycerol-3-phosphate:NADP+ 2-oxidoreductase (MNXR2439_i), EC 1.1.1.261, 1.1.1.94
   H(+) + NADPH + glycerone phosphate <-> NADP(+) + sn-glycerol 3-phosphate(2-)  (intracellular)
   Genes: LMLG_0497

15. sn-Glycerol-3-phosphate:(acceptor) 2-oxidoreductase (MNXR55514_i), EC 1.1.5.3, 1.1.99.5
   H(+) + sn-glycerol 3-phosphate(2-) + FAD <-> H(+) + FADH2 + glycerone phosphate  (intracellular)
   Genes: LMLG_2669

16. sn-Glycero-3-phosphocholine glycerophosphohydrolase (MNXR2802_i), EC 3.1.4.2, 3.1.4.46
   H2O + L-alpha-glycerophosphocholine <-> H(+) + sn-glycerol 3-phosphate(2-) + choline  (intracellular)
   Genes: LMLG_0581 or LMLG_2668

17. CDP-diacylglycerol:sn-glycerol-3-phosphate 3-phosphatidyltransferase (MNXR1099_i), EC 2.7.8.5
   H(+) + CMP + 3-(3-sn-phosphatidyl)-sn-glycerol 1-phosphate <-> a CDP-diacylglycerol + sn-glycerol 3-phosphate(2-)  (intracellular)
   Genes: LMLG_1729

18. CDP-diacylglycerol:phosphatidylglycerol 3-phosphatidyltransferase (MNXR59314_i), EC 2.7.8.-, 2.7.8.5
   H(+) + CMP + a cardiolipin <-> a CDP-diacylglycerol + sn-glycerol 3-phosphate(2-)  (intracellular)
   Genes: LMLG_0166 or LMLG_1853

19. R07390 (MNXR56282_i), EC 2.7.8.-
   alditol + a cardiolipin <-> 2 sn-glycerol 3-phosphate(2-)  (intracellular)
   Genes: LMLG_0166 or LMLG_1853